Tryptophan metabolism in Enterococcus gallinarum
Subsystem of 1353.8 (emmamglass/PATHGENN), a genome-scale metabolic model of Enterococcus gallinarum. It holds 8 reactions and 13 genes.
The model file names no subsystems; reactions are grouped by the subsystem or pathway that their identifiers have in BiGG, VMH, KEGG or MetaCyc, so a group may be only a fragment of its pathway.
Gene identifiers with a prefix, such as cber:B5D82_03520, appear to be sequence matches in KEGG and can belong to other species.

reaction | equation | compartment | EC | gene rule | PMID
rxn02743_c: 2-Aminomuconate Aminohydrolase | o-Aminomuconate + H2O => 4-Oxalocrotonate + NH3 | cytosol | 3.5.99.5 | cber:B5D82_03520 | -
rxn38702_c: Indole Acetamide Hydrolase | Indole-3-acetamide + H2O => Indoleacetate + NH3 | cytosol | 3.5.1.4 | pnp:IJ22_32460 or vei:Veis_0353 or fbt:D770_25305 or ega:AL523_00690 or lagg:B0E33_10030 | -
rxn38356_c: 3-Indoleacetonitrile aminohydrolase | 3-Indoleacetonitrile + 2 H2O <=> NH3 + Indoleacetate | cytosol | 3.5.5.1 | gms:SOIL9_79060 | -
rxn34212_c: Arylformamidase | N-Formylkynurenine + H2O <=> L-Kynurenine + Formate + H+ | cytosol | 3.5.1.9 | riv:Riv7116_6443 or lrs:PX52LOC_03170 | -
rxn03362_c: Aryl-formylamine amidohydrolase | 5-Hydroxy-N-formylkynurenine + H2O <=> 5-Hydroxykynurenine + Formate + H+ | cytosol | 3.5.1.9 | riv:Riv7116_6443 or lrs:PX52LOC_03170 | -
rxn00729_c: N-Formylanthranilate amidohydrolase | Formylanthranilate + H2O <=> Anthranilate + Formate + H+ | cytosol | 3.5.1.9 | riv:Riv7116_6443 or lrs:PX52LOC_03170 | -
rxn02084_c: Acetyl-CoA:aralkylamine N-acetyltransferase | Serotonin + Acetyl-CoA => N-Acetylserotonin + CoA + H+ | cytosol | 2.3.1.87 | rpln:B1209_13265 or vbc:C5Q97_12290 | -
rxn11962_c: Hydorogen-peroxide:hydrogen-peroxide oxidoreductase | 2 3-Hydroxyanthranilate + 4 O2 => 2 O2- + Cinnavalininate + 2 H2O2 + 2 H+ | cytosol | 1.11.1.21, 1.11.1.6 | ega:AL523_05975 or rsa:RSal33209_0845 | -

Genes: cber:B5D82_03520, pnp:IJ22_32460, vei:Veis_0353, fbt:D770_25305, ega:AL523_00690, lagg:B0E33_10030, riv:Riv7116_6443, lrs:PX52LOC_03170, rpln:B1209_13265, vbc:C5Q97_12290, ega:AL523_05975, rsa:RSal33209_0845, gms:SOIL9_79060